Streptococcus pyogenes M1 GAS SEED model (ModelSEED/ProjectNotebooks), a genome-scale metabolic model of Streptococcus pyogenes M1 GAS: subsystems with one or two reactions

Inositol catabolism
1. myo-Inositol 4-phosphate phosphahydrolase (rxn00882), EC 3.1.3.25
   H2O + Inositol 4-phosphate -> Phosphate + H+ + L-Inositol  (cytosol)
   Genes: peg.958
2. 1D-myo-Inositol 3-phosphate phosphahydrolase (rxn00883), EC 3.1.3.25
   H2O + Inositol 3-phosphate -> Phosphate + H+ + L-Inositol  (cytosol)
   Genes: peg.958

Teichoic and lipoteichoic acids biosynthesis
1. Undecaprenyl-diphosphate phosphohydrolase (rxn03901), EC 3.6.1.27
   H2O + Bactoprenyl diphosphate -> Phosphate + H+ + Undecaprenylphosphate  (cytosol)
   Genes: peg.208

Pyruvate Alanine Serine Interconversions
1. L-serine ammonia-lyase (rxn00165), EC 4.3.1.17
   L-Serine -> NH3 + Pyruvate  (cytosol)
   Genes: peg.1674 and peg.1675

Alanine biosynthesis
1. L-Valine:2-oxoglutarate aminotransferase (rxn00903), EC 2.6.1.6
   2-Oxoglutarate + L-Valine <-> L-Glutamate + 3-Methyl-2-oxobutanoate  (cytosol)
   Genes: peg.683
2. L-Alanine racemase (rxn00283), EC 5.1.1.1
   L-Alanine <-> D-Alanine  (cytosol)
   Genes: peg.1388

Isoleucine degradation
1. L-Isoleucine:2-oxoglutarate aminotransferase (rxn01575), EC 2.6.1.42
   2-Oxoglutarate + L-Isoleucine <-> L-Glutamate + 3MOP  (cytosol)
   Genes: peg.683
2. Propanoyl-CoA:acetyl-CoA C-acyltransferase (rxn00676), EC 2.3.1.16
   Acetyl-CoA + Propionyl-CoA <-> CoA + 2-Methylacetoacetyl-CoA  (cytosol)
   Genes: (peg.102) or (peg.1261) or (peg.376)

Methicillin resistance in Staphylococci
1. UDP-N-acetylmuramoyl-L-alanyl-D-glutamate:meso-2,6- (rxn02011), EC 6.3.2.13
   ATP + meso-2,6-Diaminopimelate + UDP-N-acetylmuramoyl-L-alanyl-D-glutamate -> ADP + Phosphate + H+ + UDP-N-acetylmuramoyl-L-alanyl-D-gamma-glutamyl-meso-2-6-diaminopimelate  (cytosol)
   Genes: peg.284

Riboflavin, FMN and FAD metabolism
1. ATP:riboflavin 5'-phosphotransferase (rxn00392), EC 2.7.1.26
   ATP + Riboflavin <-> ADP + FMN  (cytosol)
   Genes: peg.961
2. ATP:FMN adenylyltransferase (rxn00122), EC 2.7.7.2
   ATP + FMN -> PPi + FAD  (cytosol)
   Genes: peg.961

D-ribose utilization
1. D-Ribose-5-phosphate ketol-isomerase (rxn00777), EC 5.3.1.6
   ribose-5-phosphate <-> D-Ribulose5-phosphate  (cytosol)
   Genes: peg.665

Carotenoids
1. Dimethylallyl-diphosphate:isopentenyl-diphosphate (rxn01213), EC 2.5.1.1
   Isopentenyldiphosphate + DMAPP -> PPi + Geranyldiphosphate  (cytosol)
   Genes: peg.1153
2. Geranyl-diphosphate:isopentenyl-diphosphate geranyltrans-transferase (rxn01466), EC 2.5.1.1
   Isopentenyldiphosphate + Geranyldiphosphate -> PPi + Farnesyldiphosphate  (cytosol)
   Genes: peg.1153

Fermentations: Lactate
1. (R)-Lactate:NAD+ oxidoreductase (rxn00500), EC 1.1.1.28
   NAD + D-Lactate <-> NADH + Pyruvate + H+  (cytosol)
   Genes: peg.893
2. (S)-Lactate:NAD+ oxidoreductase (rxn00499), EC 1.1.1.27
   NAD + L-Lactate <-> NADH + Pyruvate + H+  (cytosol)
   Genes: peg.879

CMP-N-acetylneuraminate Biosynthesis
1. ATP:N-acyl-D-mannosamine 6-phosphotransferase (rxn01951), EC 2.7.1.60
   ATP + N-Acetyl-D-mannosamine <-> ADP + N-Acetylmannosamine 6-phosphate  (cytosol)
   Genes: (peg.1232) or (peg.189)

D-Tagatose and Galactitol Utilization
1. ATP:D-tagatose-6-phosphate 1-phosphotransferase (rxn02314), EC 2.7.1.11
   ATP + D-Tagatose 6-phosphate <-> ADP + D-Tagatose 1,6-biphosphate  (cytosol)
   Genes: (peg.1480) or (peg.1759) or (peg.638) or (peg.987)

Nudix proteins (nucleoside triphosphate hydrolases)
1. dUTP nucleotidohydrolase (rxn01519), EC 3.6.1.19
   H2O + dUTP -> PPi + dUMP  (cytosol)
   Genes: peg.171

Fructose utilization
1. ATP:D-fructose-1-phosphate 6-phosphotransferase (rxn01492), EC 2.7.1.56
   ATP + D-fructose-1-phosphate <-> ADP + D-fructose-1,6-bisphosphate  (cytosol)
   Genes: (peg.1480) or (peg.1759) or (peg.638)

Mannose Metabolism
1. D-Mannose-6-phosphate ketol-isomerase (rxn00559), EC 5.3.1.8
   D-mannose-6-phosphate <-> D-fructose-6-phosphate  (cytosol)
   Genes: peg.1393

Threonine anaerobic catabolism gene cluster
1. ATP:acetate phosphotransferase (rxn00985), EC 2.7.2.1
   ATP + H+ + Propionate <-> ADP + Propionyl phosphate  (cytosol)
   Genes: peg.83
2. Acetyl-CoA:formate C-acetyltransferase (rxn04794), EC 2.3.1.54
   CoA + 2-Oxobutyrate <-> Formate + Propionyl-CoA  (cytosol)
   Genes: (peg.1423) or (peg.1570)

One-carbon metabolism by tetrahydropterines
1. 5-Formiminotetrahydrofolate ammonia-lyase (cyclizing) (rxn01654), EC 4.3.1.4
   2 H+ + 5-Formiminotetrahydrofolate <-> NH3 + 5-10-Methenyltetrahydrofolate  (cytosol)
   Genes: peg.1593

TCA Cycle
1. Citrate oxaloacetate-lyase ((pro-3S)-CH2COO- -->acetate) (rxn00265), EC 4.1.3.6
   Citrate <-> Acetate + Oxaloacetate  (cytosol)
   Genes: peg.908 and peg.909

Di-Inositol-Phosphate biosynthesis
1. myo-Inositol 1-phosphate phosphahydrolase (rxn00881), EC 3.1.3.25
   H2O + Inositol 1-phosphate -> Phosphate + H+ + L-Inositol  (cytosol)
   Genes: peg.958

Polyamine Metabolism
1. Methylthioadenosine methylthioribohydrolase (rxn01021), EC 3.2.2.9
   H2O + 5-Methylthioadenosine <-> Adenine + 5-Methylthio-D-ribose  (cytosol)
   Genes: peg.321

Methylglyoxal Metabolism
1. (R)-S-Lactoylglutathione methylglyoxal-lyase (isomerizing) (rxn01834), EC 4.4.1.5
   (R)-S-Lactoylglutathione <-> GSH + 2-Oxopropanal  (cytosol)
   Genes: peg.366
2. S-(2-Hydroxyacyl)glutathione hydrolase (rxn01274), EC 3.1.2.6
   H2O + (R)-S-Lactoylglutathione -> GSH + H+ + D-Lactate  (cytosol)
   Genes: peg.467

Arginine and Ornithine Degradation
1. L-Arginine iminohydrolase (rxn00395), EC 3.5.3.6
   H2O + L-Arginine -> NH3 + Citrulline  (cytosol)
   Genes: peg.1195

Leucine Degradation and HMG-CoA Metabolism
1. L-Leucine:2-oxoglutarate aminotransferase (rxn00806), EC 2.6.1.6
   2-Oxoglutarate + L-Leucine <-> L-Glutamate + 4MOP  (cytosol)
   Genes: peg.683

Glycerolipid and Glycerophospholipid Metabolism in Bacteria
1. ATP:(R)-glycerate 3-phosphotransferase (rxn01102), EC 2.7.1.31
   ATP + Glycerate <-> ADP + 3-Phosphoglycerate  (cytosol)
   Genes: peg.1467
2. Glycerol:NAD+ oxidoreductase (rxn00763), EC 1.1.1.1
   NAD + Glycerol <-> NADH + H+ + D-Glyceraldehyde  (cytosol)
   Genes: peg.1779 and peg.34

Butanol Biosynthesis
1. Acetyl-CoA:formate C-acetyltransferase (rxn00157), EC 2.3.1.54
   Acetyl-CoA + Formate <-> CoA + Pyruvate  (cytosol)
   Genes: (peg.1423) or (peg.1570)

Arginine Biosynthesis
1. Carbamoyl-phosphate:L-ornithine carbamoyltransferase (rxn01019), EC 2.1.3.3
   Ornithine + Carbamoylphosphate -> Phosphate + 2 H+ + Citrulline  (cytosol)
   Genes: peg.1193

Ubiquinone Biosynthesis
1. rxn03397, EC 2.1.1.-
   S-Adenosyl-L-methionine + 2-Octaprenyl-6-methoxy-1,4-benzoquinone -> S-Adenosyl-homocysteine + H+ + 2-Octaprenyl-3-methyl-6-methoxy-1,4-benzoquinone  (cytosol)
   Genes: peg.1222

Trehalose Uptake and Utilization
1. alpha,alpha-Trehalose-6-phosphate phosphoglucohydrolase (rxn00606), EC 3.2.1.93
   H2O + Trehalose 6-phosphate <-> D-Glucose + D-glucose-6-phosphate  (cytosol)
   Genes: peg.1603

Propionyl-CoA to Succinyl-CoA Module
1. (S)-2-Methyl-3-oxopropanoyl-CoA carboxy-lyase (rxn00672), EC 4.1.1.41
   H+ + (S)-2-Methyl-3-oxopropanoyl-CoA_C25H36N7O19P3S -> CO2 + Propionyl-CoA  (cytosol)
   Genes: peg.900

Chitin and N-acetylglucosamine utilization
1. N-Acetyl-D-glucosamine-6-phosphate amidohydrolase (rxn01484), EC 3.5.1.25
   H2O + N-Acetyl-D-glucosamine 6-phosphate <-> Acetate + D-Glucosamine phosphate  (cytosol)
   Genes: peg.1303

Hexitol degradation
1. ATP:D-fructose-6-phosphate 1-phosphotransferase (rxn00545), EC 2.7.1.11
   ATP + D-fructose-6-phosphate <-> ADP + D-fructose-1,6-bisphosphate  (cytosol)
   Genes: peg.987

Calvin-Benson cycle
1. Sedoheptulose 1,7-bisphosphate D-glyceraldehyde-3-phosphate-lyase (rxn01334), EC 4.1.2.13
   Sedoheptulose 1,7-bisphosphate <-> Glycerone-phosphate + D-Erythrose4-phosphate  (cytosol)
   Genes: peg.1456

Propanediol utilization
1. acetyl-CoA:phosphate acetyltransferase (rxn00670), EC 2.3.1.8
   Phosphate + H+ + Propionyl-CoA <-> CoA + Propionyl phosphate  (cytosol)
   Genes: peg.859

Menaquinone and Phylloquinone Biosynthesis
1. rxn04674, EC 2.1.1.-
   S-Adenosyl-L-methionine + Demethylphylloquinone -> S-Adenosyl-homocysteine + H+ + Vitamin K1  (cytosol)
   Genes: peg.1222

Lipid A-Ara4N pathway ( Polymyxin resistance )
1. UDPglucose:NAD+ oxidoreductase (rxn00211), EC 1.1.1.22
   H2O + 2 NAD + UDP-glucose <-> 2 NADH + 3 H+ + UDPglucuronate  (cytosol)
   Genes: (peg.1685) or (peg.392)

tRNA processing
1. Uracil hydro-lyase (adding D-ribose 5-phosphate) (rxn00776), EC 4.2.1.70
   Uracil + ribose-5-phosphate <-> H2O + Pseudouridine 5'-phosphate  (cytosol)
   Genes: (peg.1027 and peg.269 and peg.616) or (peg.1070 and peg.269 and peg.616) or (peg.1465 and peg.962)

Glu-tRNA(Gln) transamidation
1. L-Glutamate:tRNA(Glu) ligase (AMP-forming) (rxn06937), EC 6.1.1.17
   ATP + L-Glutamate + H+ + tRNA-Glu -> PPi + AMP + L-Glutamyl-tRNA-Glu  (cytosol)
   Genes: peg.175

Glyoxylate bypass
1. 4-Hydroxy-2-oxoglutarate glyoxylate-lyase (rxn00328), EC 4.1.3.16
   4-Hydroxy-2-oxoglutarate <-> Pyruvate + Glyoxalate  (cytosol)
   Genes: peg.461

Chorismate Synthesis
1. Chorismate pyruvatemutase (rxn01256), EC 5.4.99.5
   Chorismate -> Prephenate  (cytosol)
   Genes: peg.1218 and peg.529

tRNA modification Archaea Henri
1. GTP 7,8-8,9-dihydrolase (rxn00299), EC 3.5.4.16
   H2O + GTP -> Formate + H+ + 7,8-Dihydroneopterin 3'-triphosphate  (cytosol)
   Genes: peg.831

Biotin biosynthesis
1. Biotin:CoA ligase (AMP-forming) (rxn00792), EC 6.2.1.11
   PPi + Biotinyl-5-AMP -> ATP + H+ + BIOT  (cytosol)
   Genes: peg.1045

D-Galacturonate Utilization
1. ATP:2-dehydro-3-deoxy-D-gluconate 6-phosphotransferase (rxn01123), EC 2.7.1.45
   ATP + 2-keto-3-deoxygluconate <-> ADP + 2-Keto-3-deoxy-6-phosphogluconate  (cytosol)
   Genes: peg.460